Porphyrin and chlorophyll metabolism in Thermoanaerobacter thermocopriae
Subsystem of KBase model GCF_000025645.1, a genome-scale metabolic model of Thermoanaerobacter thermocopriae. It holds 31 reactions and 18 genes.
The model file names no subsystems; reactions are grouped by the subsystem or pathway that their identifiers have in BiGG, VMH, KEGG or MetaCyc, so a group may be only a fragment of its pathway.

- S-Adenosyl-L-methionine + Precorrin 2 <=> S-Adenosyl-homocysteine + H+ + Precorrin 3A in the cytosol. S-Adenosyl-L-methionine:precorrin-4 C20-methyltransferase (EC 2.1.1.130), encoded by THIT_RS01795. KEGG R03948.
- S-Adenosyl-L-methionine + Cobalt-precorrin 4 <=> S-Adenosyl-homocysteine + H+ + Cobalt-precorrin 5 in the cytosol. cobalt-precorrin-4 methyltransferase (EC 2.1.1.133), encoded by THIT_RS01800. KEGG R05810.
- S-Adenosyl-L-methionine + Precorrin 4 <=> S-Adenosyl-homocysteine + H+ + Precorrin 5 in the cytosol. S-adenosyl-L-methionine:precorrin-4 C11 methyltransferase (EC 2.1.1.133), encoded by THIT_RS01800. KEGG R05181.
- S-Adenosyl-L-methionine + Precorrin 3B <=> S-Adenosyl-homocysteine + 2 H+ + Precorrin 4 in the cytosol. S-Adenosyl-L-methionine:precorrin-3B C17-methyltransferase (EC 2.1.1.131), encoded by THIT_RS01810. KEGG R05180.
- S-Adenosyl-L-methionine + Cobalt-precorrin 3 <=> S-Adenosyl-homocysteine + Cobalt-precorrin 4 in the cytosol. precorrin-3B C17-methyltransferase (EC 2.1.1.131), encoded by THIT_RS01810. KEGG R05809.
- ATP + H+ + Cob(I)yrinate diamide <=> Triphosphate + Adenosyl cobyrinate diamide in the cytosol. ATP:cob(I)yrinic acid-a,c-diamide Cobeta-adenosyltransferase (EC 2.5.1.17), encoded by THIT_RS03875. KEGG R05220.
- ATP + H+ + Cobinamide <=> Triphosphate + Adenosyl cobinamide in the cytosol. ATP:cobinamide Cobeta-adenosyltransferase (EC 2.5.1.17), encoded by THIT_RS03875. KEGG R07268.
- ATP + Adenosyl cobinamide <=> ADP + H+ + Adenosyl cobinamide phosphate in the cytosol. Adenosyl cobinamide kinase (EC 2.7.1.156), encoded by THIT_RS01760. KEGG R05221.
- ATP + (R)-1-Aminopropan-2-yl phosphate + Adenosylcobyric acid <=> ADP + Phosphate + H+ + Adenosyl cobinamide phosphate in the cytosol. adenosylcobyric acid:(R)-1-aminopropan-2-yl phosphate ligase (EC 6.3.1.10), encoded by THIT_RS01740. KEGG R06529.
- GTP + Adenosyl cobinamide phosphate <=> PPi + H+ + Adenosylcobinamide-GDP in the cytosol. Adenosyl cobinamide phosphate guanyltransferase (EC 2.7.7.62), encoded by THIT_RS01760. KEGG R05222.
- alpha-Ribazole + Adenosylcobinamide-GDP <=> H+ + GMP + Calomide in the cytosol. Adenosylcobalamin 5'-phosphate synthase (EC 2.7.8.26), encoded by THIT_RS01765. KEGG R05223.
- GTP + Adenosyl cobinamide <=> GDP + H+ + Adenosyl cobinamide phosphate in the cytosol. rxn04413 (EC 2.7.1.156), encoded by THIT_RS01760. KEGG R06558.
- ATP + 1-Aminopropan-2-ol + Adenosylcobyric acid <=> ADP + Phosphate + H+ + Adenosyl cobinamide in the cytosol. adenosylcobyric acid:(R)-1-aminopropan-2-ol ligase (ADP-forming) (EC 6.3.1.10), encoded by THIT_RS01740. KEGG R07302.
- 4 H2O + 4 ATP + 4 L-Glutamine + Adenosyl cobyrinate diamide <=> 4 ADP + 4 Phosphate + 4 L-Glutamate + 4 H+ + Adenosylcobyric acid in the cytosol. adenosylcobyric acid synthase (glutamine-hydrolysing) (EC 6.3.5.10), encoded by THIT_RS01735. KEGG R05225.
- ATP + L-Glutamate + tRNA-Glu => PPi + AMP + H+ + L-Glutamyl-tRNA-Glu in the cytosol. L-Glutamate:tRNA(Glu) ligase (AMP-forming) (EC 6.1.1.17, 6.1.1.24), encoded by THIT_RS04345 and THIT_RS10040. KEGG R05578.
- NADPH + H+ + L-Glutamyl-tRNA-Glu <=> NADP + L-Glutamate1-semialdehyde + tRNA-Glu in the cytosol. L-glutamate-semialdehyde: NADP+ oxidoreductase(L-glutamyl-tRNA(Glu)-forming) (EC 1.2.1.70), encoded by THIT_RS01820. KEGG R04109.
- 5-Aminolevulinate <=> L-Glutamate1-semialdehyde in the cytosol. (S)-4-Amino-5-oxopentanoate 4,5-aminomutase (EC 5.4.3.8), encoded by THIT_RS01855. KEGG R02272.
- 2 5-Aminolevulinate => 2 H2O + H+ + Porphobilinogen in the cytosol. 5-aminolevulinate hydro-lyase (adding 5-aminolevulinate and cyclizing; porphobilinogen-forming) (EC 4.2.1.24), encoded by THIT_RS01835. KEGG R00036.
- H2O + 4 Porphobilinogen => 4 NH3 + Hydroxymethylbilane in the cytosol. porphobilinogen:(4-[2-carboxyethyl]-3-[carboxymethyl]pyrrol-2-yl)methyltransferase (hydrolysing) (EC 2.5.1.61, 4.3.1.8), encoded by THIT_RS01825. KEGG R00084.
- Hydroxymethylbilane <=> H2O + UroporphyrinogenIII in the cytosol. Hydroxymethylbilane hydro-lyase(cyclizing) (EC 4.2.1.75), encoded by THIT_RS01830. KEGG R03165.
- 4 H+ + UroporphyrinogenIII => 4 CO2 + CoproporphyrinogenIII in the cytosol. Uroporphyrinogen-III carboxy-lyase (EC 4.1.1.37), no gene assigned. KEGG R03197.
- O2 + 2 H+ + CoproporphyrinogenIII <=> 2 H2O + 2 CO2 + ProtoporphyrinogenIX in the cytosol. Coproporphyrinogen:oxygen oxidoreductase(decarboxylating) (EC 1.3.3.3), encoded by THIT_RS04465. KEGG R03220.
- 3 O2 + 2 ProtoporphyrinogenIX => 6 H2O + 2 Protoporphyrin in the cytosol. Protoporphyrinogen-IX:oxygen oxidoreductase (EC 1.3.3.4), no gene assigned. KEGG R03222.
- Protoporphyrin + Fe2+ => Heme + 2 H+ in the cytosol. protoheme ferro-lyase (protoporphyrin-forming) (EC 4.99.1.1), no gene assigned. KEGG R00310.
- H+ + L-Threonine phosphate => CO2 + (R)-1-Aminopropan-2-yl phosphate in the cytosol. L-threonine-O-3-phosphate carboxy-lyase (EC 4.1.1.81), encoded by THIT_RS01755. KEGG R06530.
- 2 H+ + Cobalt-precorrin 8 <=> Cobyrinate in the cytosol. precorrin-8X methylmutase (EC 5.4.1.2, 5.4.99.60), encoded by THIT_RS01775. KEGG R05814.
- 3 H+ + Precorrin 8 <=> Hydrogenobyrinate in the cytosol. Precorrin 8X 11,12-methylmutase (EC 5.4.1.2, 5.4.99.61), encoded by THIT_RS01775. KEGG R05177.
- Nicotinate ribonucleotide + Dimethylbenzimidazole => H+ + Niacin + alpha-Ribazole 5'-phosphate in the cytosol. Nicotinate-nucleotide:dimethylbenzimidazole phospho-D-ribosyltransferase (EC 2.4.2.21), no gene assigned. KEGG R04148.
- H2O + alpha-Ribazole 5'-phosphate => Phosphate + alpha-Ribazole in the cytosol. alpha-ribazole 5-phosphate phosphatase (EC 3.1.3.73), no gene assigned. KEGG R04594.
- NAD + Precorrin 2 => NADH + 2 H+ + Sirohydrochlorin in the cytosol. S-Adenosyl-L-methionine:uroporphyrin-III C-methyltransferase (EC 1.3.1.76), no gene assigned. KEGG R03947.
- Sirohydrochlorin + Fe2+ => 2 H+ + Siroheme in the cytosol. S-Adenosyl-L-methionine:uroporphyrin-III C-methyltransferase (EC 4.99.1.4), no gene assigned. KEGG R02864.